One subsystem of filtered-Reactions.tbl (DriesClose/Validation-PaRMMoSaHN), a genome-scale metabolic model of an organism or community that the file does not name: 3 reactions and 1 gene.

- H2O + UDP-N-acetylglucosamine -> UDP + N-Acetyl-D-mannosamine in the cytosol. UDP-N-acetyl-D-glucosamine 2-epimerase (EC 5.1.3.14), encoded by MAHDIM_07225. KEGG R00414; MetaNetX MNXR105025.
- UDP-N-acetylglucosamine <-> UDP-N-acetyl-D-mannosamine in the cytosol. UDP-N-acetyl-D-glucosamine 2-epimerase (EC 5.1.3.14), encoded by MAHDIM_07225. MetaNetX MNXR105024.
- H2O + UDP-N-acetyl-D-mannosamine -> UDP + N-Acetyl-D-mannosamine in the cytosol. N-acetyl-D-mannosamine N-acetylmannosaminohydrolase (EC 5.1.3.14), encoded by MAHDIM_07225. MetaNetX MNXR107680.

Subsystem: UDP-N-acetyl-alpha-D-mannosaminouronate biosynthesis